Coproplasma_stercorigallinarum_corn_gapFilled_adapted (ParkinsonLab/Chicken_microbiome), a genome-scale metabolic model of an organism or community that the file does not name: subsystems with one or two reactions (part 2 of 2)

L-tyrosine biosynthesis I
- 2-Oxoglutarate + L-Tryptophan ⇌ L-Glutamate + Indolepyruvate in the cytosol. L-Tryptophan:2-oxoglutarate aminotransferase (EC 2.6.1.1, 2.6.1.57, 2.6.1.27), encoded by k141_1257_3157_2060 or k141_728_1557_649.
- 2-Oxoglutarate + 5-Hydroxy-L-tryptophan ⇌ L-Glutamate + 5-Hydroxyindolepyruvate in the cytosol. 5-Hydroxy-L-tryptophan:2-oxoglutarate aminotransferase (EC 2.6.1.1, 2.6.1.57, 2.6.1.27), encoded by k141_1257_3157_2060 or k141_728_1557_649.

PWY-8017-2
- 2-Oxoglutarate + L-Tryptophan ⇌ L-Glutamate + Indolepyruvate in the cytosol. L-Tryptophan:2-oxoglutarate aminotransferase (EC 2.6.1.1, 2.6.1.57, 2.6.1.27), encoded by k141_1257_3157_2060 or k141_728_1557_649.
- 2-Oxoglutarate + 5-Hydroxy-L-tryptophan ⇌ L-Glutamate + 5-Hydroxyindolepyruvate in the cytosol. 5-Hydroxy-L-tryptophan:2-oxoglutarate aminotransferase (EC 2.6.1.1, 2.6.1.57, 2.6.1.27), encoded by k141_1257_3157_2060 or k141_728_1557_649.

L-homophenylalanine biosynthesis
- 2-Oxoglutarate + L-Phenylalanine ⇌ L-Glutamate + Phenylpyruvate in the cytosol. L-Phenylalanine:2-oxoglutarate aminotransferase (EC 2.6.1.1, 2.6.1.57, 2.6.1.27), encoded by k141_1257_3157_2060 or k141_728_1557_649.

L-cysteine biosynthesis III (from L-homocysteine)
- H2O + L-Cysteine → Pyruvate + H+ + NH3 + H2S in the cytosol. L-Cysteine hydrogen-sulfide-lyase (deaminating; pyruvate-forming) (EC 4.4.1.13, 4.4.1.6, 4.4.1.8), encoded by k141_766_1118_1702.
- H2O + L-Cystine ⇌ Pyruvate + NH3 + Thiocysteine in the cytosol. L-Cystine L-Cysteine-lyase (deaminating) (EC 4.4.1.13, 4.4.1.6, 4.4.1.8), encoded by k141_766_1118_1702.

L-cysteine degradation III
- 2-Oxoglutarate + L-Cysteine ⇌ L-Glutamate + Mercaptopyruvate in the cytosol. L-Cysteine:2-oxoglutarate aminotransferase (EC 2.6.1.1), encoded by k141_1257_3157_2060 or k141_728_1557_649.

putrescine degradation I
- 2 H+ + NADH + beta-Alanine ⇌ H2O + NAD + 3-Aminopropanal in the cytosol. 3-aminopropanal:NAD+ oxidoreductase (EC 1.2.1.3, 1.1.1.70), encoded by k141_44_43_1347.
- H2O + NAD + 4-Aminobutanal → 2 H+ + NADH + GABA in the cytosol. 4-aminobutanal:NAD+ 1-oxidoreductase (EC 1.2.1.3, 1.1.1.70), encoded by k141_44_43_1347.

L-lysine degradation I
- 2 H+ + NADH + beta-Alanine ⇌ H2O + NAD + 3-Aminopropanal in the cytosol. 3-aminopropanal:NAD+ oxidoreductase (EC 1.2.1.3, 1.1.1.70), encoded by k141_44_43_1347.
- H2O + NAD + 4-Aminobutanal → 2 H+ + NADH + GABA in the cytosol. 4-aminobutanal:NAD+ 1-oxidoreductase (EC 1.2.1.3, 1.1.1.70), encoded by k141_44_43_1347.

putrescine degradation IV
- 2 H+ + NADH + beta-Alanine ⇌ H2O + NAD + 3-Aminopropanal in the cytosol. 3-aminopropanal:NAD+ oxidoreductase (EC 1.2.1.3, 1.1.1.70), encoded by k141_44_43_1347.
- H2O + NAD + 4-Aminobutanal → 2 H+ + NADH + GABA in the cytosol. 4-aminobutanal:NAD+ 1-oxidoreductase (EC 1.2.1.3, 1.1.1.70), encoded by k141_44_43_1347.

putrescine degradation V
- 2 H+ + NADH + beta-Alanine ⇌ H2O + NAD + 3-Aminopropanal in the cytosol. 3-aminopropanal:NAD+ oxidoreductase (EC 1.2.1.3, 1.1.1.70), encoded by k141_44_43_1347.
- H2O + NAD + 4-Aminobutanal → 2 H+ + NADH + GABA in the cytosol. 4-aminobutanal:NAD+ 1-oxidoreductase (EC 1.2.1.3, 1.1.1.70), encoded by k141_44_43_1347.

L-lysine degradation X
- 2 H+ + NADH + beta-Alanine ⇌ H2O + NAD + 3-Aminopropanal in the cytosol. 3-aminopropanal:NAD+ oxidoreductase (EC 1.2.1.3, 1.1.1.70), encoded by k141_44_43_1347.
- H2O + NAD + 4-Aminobutanal → 2 H+ + NADH + GABA in the cytosol. 4-aminobutanal:NAD+ 1-oxidoreductase (EC 1.2.1.3, 1.1.1.70), encoded by k141_44_43_1347.

reductive acetyl coenzyme A pathway I (homoacetogenic bacteria)
- ATP + Formate + Tetrahydrofolate → ADP + Phosphate + 10-Formyltetrahydrofolate in the cytosol. Formate:tetrahydrofolate ligase (ADP-forming) (EC 6.3.4.3), encoded by k141_286_1636_3285.

formate assimilation into 5,10-methylenetetrahydrofolate
- ATP + Formate + Tetrahydrofolate → ADP + Phosphate + 10-Formyltetrahydrofolate in the cytosol. Formate:tetrahydrofolate ligase (ADP-forming) (EC 6.3.4.3), encoded by k141_286_1636_3285.

LWP-GS
- ATP + Formate + Tetrahydrofolate → ADP + Phosphate + 10-Formyltetrahydrofolate in the cytosol. Formate:tetrahydrofolate ligase (ADP-forming) (EC 6.3.4.3), encoded by k141_286_1636_3285.

glycine biosynthesis I
- H2O + Glycine + 5-10-Methylenetetrahydrofolate ⇌ L-Serine + Tetrahydrofolate in the cytosol. 5,10-Methylenetetrahydrofolate:glycine hydroxymethyltransferase (EC 2.1.2.1), encoded by k141_714_119_1351.
- L-Serine + H4MPT → H2O + Glycine + 5,10-Methylenetetrahydromethanopterin in the cytosol. 5,10-methylenetetrahydromethanopterin:glycine hydroxymethyltransferase (EC 2.1.2.1), encoded by k141_714_119_1351. Closed in the default model.

ethanol degradation I
- NAD + Glycerol ⇌ H+ + NADH + D-Glyceraldehyde in the cytosol. Glycerol:NAD+ oxidoreductase (EC 1.1.1.21, 1.1.1.139), encoded by k141_536_8611_9744 or k141_811_4488_5300.
- H+ + NADH + Propanal ⇌ NAD + Optal in the cytosol. Propane-1,3-diol:NAD+ 1-oxidoreductase (EC 1.1.1.202), encoded by k141_536_8611_9744.

PRPP biosynthesis
- ATP + ribose-5-phosphate → H+ + AMP + PRPP in the cytosol. ATP:D-ribose-5-phosphate diphosphotransferase (EC 2.7.6.1), encoded by k141_166_2074_1148.
- ATP + alpha-D-Ribose 5-phosphate → H+ + AMP + PRPP in the cytosol. ATP:D-ribose-5-phosphate diphosphotransferase (EC 2.7.6.1), encoded by k141_166_2074_1148.

purine ribonucleosides degradation
- Ribose 1-phosphate ⇌ ribose-5-phosphate in the cytosol. D-Ribose 1,5-phosphomutase (EC 5.4.2.2, 2.7.5.1), encoded by k141_648_660_2192.
- Ribose 1-phosphate ⇌ alpha-D-Ribose 5-phosphate in the cytosol. D-Ribose 1,5-phosphomutase (EC 5.4.2.2, 2.7.5.1), encoded by k141_648_660_2192.

2'-deoxy-alpha-D-ribose 1-phosphate degradation
- Ribose 1-phosphate ⇌ ribose-5-phosphate in the cytosol. D-Ribose 1,5-phosphomutase (EC 5.4.2.2, 2.7.5.1), encoded by k141_648_660_2192.
- Ribose 1-phosphate ⇌ alpha-D-Ribose 5-phosphate in the cytosol. D-Ribose 1,5-phosphomutase (EC 5.4.2.2, 2.7.5.1), encoded by k141_648_660_2192.

D-galactonate degradation
- 2-Dehydro-3-deoxy-D-galactonate 6-phosphate ⇌ Pyruvate + Glyceraldehyde3-phosphate in the cytosol. 2-dehydro-3-deoxy-D-galactonate-6-phosphate D-glyceraldehyde-3-phosphate-lyase (pyruvate-forming) (EC 4.1.2.55, 4.1.2.14), no gene assigned.
- D-Galactonate → H2O + 2-Dehydro-3-deoxy-D-galactonate in the cytosol. D-Galactonate hydro-lyase (EC 4.2.1.140, 4.2.1.6), encoded by k141_61_967_2610.

L-glucose degradation
- 2-Dehydro-3-deoxy-D-galactonate 6-phosphate ⇌ Pyruvate + Glyceraldehyde3-phosphate in the cytosol. 2-dehydro-3-deoxy-D-galactonate-6-phosphate D-glyceraldehyde-3-phosphate-lyase (pyruvate-forming) (EC 4.1.2.55, 4.1.2.14), no gene assigned.

5-aminoimidazole ribonucleotide biosynthesis I
- H2O + L-Glutamine + PRPP → H+ + PPi + L-Glutamate + 5-Phosphoribosylamine in the cytosol. 5-phosphoribosylamine:diphosphate phospho-alpha-D-ribosyltransferase (glutamate-amidating) (EC 2.4.2.14), encoded by k141_441_189_1520.
- 10-Formyltetrahydrofolate + GAR ⇌ H+ + Tetrahydrofolate + N-Formyl-GAR in the cytosol. 10-Formyltetrahydrofolate:5'-phosphoribosylglycinamide formyltransferase (EC 2.1.2.2), encoded by k141_236_447_1058.

5-aminoimidazole ribonucleotide biosynthesis II
- H2O + L-Glutamine + PRPP → H+ + PPi + L-Glutamate + 5-Phosphoribosylamine in the cytosol. 5-phosphoribosylamine:diphosphate phospho-alpha-D-ribosyltransferase (glutamate-amidating) (EC 2.4.2.14), encoded by k141_441_189_1520.

pyrimidine ribonucleosides salvage II
- H2O + Uridine ⇌ Uracil + D-Ribose in the cytosol. Uridine ribohydrolase (EC 3.2.2.3), encoded by k141_1035_979_2697.
- H2O + Uridine ⇌ Uracil + beta-D-Ribofuranose in the cytosol. Uridine ribohydrolase (EC 3.2.2.3), encoded by k141_1035_979_2697.

pyrimidine ribonucleosides salvage III
- H2O + Uridine ⇌ Uracil + D-Ribose in the cytosol. Uridine ribohydrolase (EC 3.2.2.3), encoded by k141_1035_979_2697.
- H2O + Uridine ⇌ Uracil + beta-D-Ribofuranose in the cytosol. Uridine ribohydrolase (EC 3.2.2.3), encoded by k141_1035_979_2697.

lactose degradation III
- H2O + LACT → D-Glucose + Galactose in the cytosol. Lactose galactohydrolase (EC 3.2.1.23), encoded by k141_435_557_2749.
- H2O + LACT → Galactose + ALPHA-D-GLUCOSE in the cytosol. Lactose galactohydrolase (EC 3.2.1.23), encoded by k141_435_557_2749.

L-arginine degradation IV (arginine decarboxylase/agmatine deiminase pathway)
- 2 H+ + H2O + N-Carbamoylputrescine → CO2 + NH3 + Putrescine in the cytosol. N-Carbamoylputrescine amidohydrolase (EC 3.5.1.53), encoded by k141_1120_945_1688.

putrescine biosynthesis II
- 2 H+ + H2O + N-Carbamoylputrescine → CO2 + NH3 + Putrescine in the cytosol. N-Carbamoylputrescine amidohydrolase (EC 3.5.1.53), encoded by k141_1120_945_1688.

adenine salvage
- H+ + H2O + Adenine → NH3 + HYXN in the cytosol. Adenine aminohydrolase (EC 3.5.4.2), encoded by k141_222_1592_57.

4-hydroxymandelate degradation
- H2O + NAD + p-Hydroxybenzaldehyde ⇌ 2 H+ + NADH + 4-Hydroxybenzoate in the cytosol. 4-hydroxybenzaldehyde:NAD+ oxidoreductase (EC 1.2.1.28), encoded by k141_44_7_1260.
- H2O + NAD + 3-Hydroxybenzaldehyde ⇌ 2 H+ + NADH + 3-Hydroxybenzoate in the cytosol. 3-hydroxybenzaldehyde:NAD+ oxidoreductase (EC 1.2.1.28), encoded by k141_44_7_1260.

L-citrulline degradation
- Carbamoylphosphate + Ornithine ⇌ H+ + Phosphate + Citrulline in the cytosol. Carbamoyl-phosphate:L-ornithine carbamoyltransferase (EC 2.1.3.3), encoded by k141_132_4446_3550 and k141_243_663_1589.

L-ornithine degradation II (Stickland reaction)
- Carbamoylphosphate + Ornithine ⇌ H+ + Phosphate + Citrulline in the cytosol. Carbamoyl-phosphate:L-ornithine carbamoyltransferase (EC 2.1.3.3), encoded by k141_132_4446_3550 and k141_243_663_1589.

PWY-8187
- Carbamoylphosphate + Ornithine ⇌ H+ + Phosphate + Citrulline in the cytosol. Carbamoyl-phosphate:L-ornithine carbamoyltransferase (EC 2.1.3.3), encoded by k141_132_4446_3550 and k141_243_663_1589.

ARGDEGRAD-PWY2
- Carbamoylphosphate + Ornithine ⇌ H+ + Phosphate + Citrulline in the cytosol. Carbamoyl-phosphate:L-ornithine carbamoyltransferase (EC 2.1.3.3), encoded by k141_132_4446_3550 and k141_243_663_1589.

4-nitrotoluene degradation I
- H2O + NAD + Benzaldehyde ⇌ 2 H+ + NADH + Benzoate in the cytosol. Benzaldehyde:NAD+ oxidoreductase (EC 1.2.1.28), encoded by k141_44_7_1260.
- H2O + NAD + Protocatechuatealdehyde ⇌ 2 H+ + NADH + Homoprotocatechuate in the cytosol. 3,4-Dihydroxyphenylacetaldehyde:NAD+ oxidoreductase (EC 1.2.1.3, 1.1.1.70), encoded by k141_44_43_1347.

p-cymene degradation to p-cumate
- H2O + NAD + Benzaldehyde ⇌ 2 H+ + NADH + Benzoate in the cytosol. Benzaldehyde:NAD+ oxidoreductase (EC 1.2.1.28), encoded by k141_44_7_1260.
- H2O + NAD + Protocatechuatealdehyde ⇌ 2 H+ + NADH + Homoprotocatechuate in the cytosol. 3,4-Dihydroxyphenylacetaldehyde:NAD+ oxidoreductase (EC 1.2.1.3, 1.1.1.70), encoded by k141_44_43_1347.

(-)-dehydrodiconiferyl alcohol degradation
- H2O + NAD + Benzaldehyde ⇌ 2 H+ + NADH + Benzoate in the cytosol. Benzaldehyde:NAD+ oxidoreductase (EC 1.2.1.28), encoded by k141_44_7_1260.
- H2O + NAD + Protocatechuatealdehyde ⇌ 2 H+ + NADH + Homoprotocatechuate in the cytosol. 3,4-Dihydroxyphenylacetaldehyde:NAD+ oxidoreductase (EC 1.2.1.3, 1.1.1.70), encoded by k141_44_43_1347.

aminopropanol phosphate biosynthesis II
- NAD + L-Threonine → H+ + NADH + L-2-Amino-acetoacetate in the cytosol. L-Threonine:NAD+ oxidoreductase (EC 1.1.1.103), encoded by k141_536_8689_9750 or k141_883_688_1560.

L-threonine degradation II
- NAD + L-Threonine → H+ + NADH + L-2-Amino-acetoacetate in the cytosol. L-Threonine:NAD+ oxidoreductase (EC 1.1.1.103), encoded by k141_536_8689_9750 or k141_883_688_1560.

UDP-beta-L-arabinose biosynthesis I (from UDP-alpha-D-xylose)
- UDP-L-arabinose ⇌ UDP-xylose in the cytosol. UDP-L-arabinose 4-epimerase (EC 5.1.3.5), encoded by k141_52_1219_2169.

alginate degradation
- ATP + 2-keto-3-deoxygluconate → H+ + ADP + 2-Keto-3-deoxy-6-phosphogluconate in the cytosol. ATP:2-dehydro-3-deoxy-D-gluconate 6-phosphotransferase (EC 2.7.1.178, 2.7.1.45), encoded by k141_100_171_1193 or k141_210_1202_216.
- ATP + 2-keto-3-deoxygluconate → H+ + ADP + 2-Dehydro-3-deoxy-D-galactonate 6-phosphate in the cytosol. ATP:2-dehydro-3-deoxy-D-gluconate 6-phosphotransferase (EC 2.7.1.178, 2.7.1.45), encoded by k141_100_171_1193 or k141_210_1202_216.

2-deoxy-D-glucose 6-phosphate degradation
- NAD + 2-keto-3-deoxygluconate ⇌ H+ + NADH + 2,5-Diketo-3-deoxy-D-gluconate in the cytosol. 2-Dehydro-3-deoxy-D-gluconate:NAD+ 5-oxidoreductase (EC 1.1.1.127), encoded by k141_1103_2026_2775 or k141_800_2846_3694 or k141_865_2618_2100.
- NAD + 2-Deoxy-D-gluconate ⇌ H+ + NADH + 3-Dehydro-2-deoxy-D-gluconate in the cytosol. 2-deoxy-D-gluconate 3-dehydrogenase (EC 1.1.1.125), encoded by k141_1103_2026_2775 or k141_800_2846_3694 or k141_865_2618_2100.

purine deoxyribonucleosides salvage
- H+ + ATP + dAMP ⇌ ADP + dADP in the cytosol. ATP:dAMP phosphotransferase (EC 2.7.4.3), encoded by k141_540_6020_5460.
- H+ + ATP + dTMP ⇌ ADP + dTDP in the cytosol. ATP:dTMP phosphotransferase (EC 2.7.4.12, 2.7.4.13, 2.7.4.9), encoded by k141_1253_1874_2476.

trehalose degradation VI (periplasmic)
- D-Glucose ⇌ beta-D-Glucose in the cytosol. D-glucose 1-epimerase (EC 5.1.3.3), no gene assigned.
- beta D-Galactose ⇌ Galactose in the cytosol. aldose-1-epimerase (EC 5.1.3.3), no gene assigned.

myo-inositol degradation I
- DKHP ⇌ Glycerone-phosphate + 3-Oxopropanoate in the cytosol. 2-Deoxy-5-keto-D-gluconic acid 6-phosphate Dihydroxyacetone phosphate-lyase (EC 4.1.2.29), encoded by k141_1305_566_1483.

L-tyrosine biosynthesis II
- Oxaloacetate + Pretyrosine ⇌ L-Aspartate + Prephenate in the cytosol. L-arogenate:2-oxoglutarate aminotransferase (EC 2.6.1.78), encoded by k141_1257_3160_2075 or k141_728_1581_664.
- 2-Oxoglutarate + Pretyrosine ⇌ L-Glutamate + Prephenate in the cytosol. L-arogenate:2-oxoglutarate aminotransferase (EC 2.6.1.79), encoded by k141_1257_3160_2063.

L-phenylalanine biosynthesis II
- Oxaloacetate + Pretyrosine ⇌ L-Aspartate + Prephenate in the cytosol. L-arogenate:2-oxoglutarate aminotransferase (EC 2.6.1.78), encoded by k141_1257_3160_2075 or k141_728_1581_664.
- 2-Oxoglutarate + Pretyrosine ⇌ L-Glutamate + Prephenate in the cytosol. L-arogenate:2-oxoglutarate aminotransferase (EC 2.6.1.79), encoded by k141_1257_3160_2063.

L-tyrosine biosynthesis III
- Oxaloacetate + Pretyrosine ⇌ L-Aspartate + Prephenate in the cytosol. L-arogenate:2-oxoglutarate aminotransferase (EC 2.6.1.78), encoded by k141_1257_3160_2075 or k141_728_1581_664.
- 2-Oxoglutarate + Pretyrosine ⇌ L-Glutamate + Prephenate in the cytosol. L-arogenate:2-oxoglutarate aminotransferase (EC 2.6.1.79), encoded by k141_1257_3160_2063.

L-idonate degradation
- NAD + GLCN ⇌ H+ + NADH + 5-Dehydrogluconate in the cytosol. D-Gluconate:NAD+ 5-oxidoreductase (EC 1.1.1.69), encoded by k141_865_2873_2106.
- NADP + GLCN ⇌ H+ + NADPH + 5-Dehydrogluconate in the cytosol. D-Gluconate:NADP+ 5-oxidoreductase (EC 1.1.1.69), encoded by k141_865_2873_2106.

beta-(1,4)-mannan degradation
- D-mannose-6-phosphate ⇌ D-Mannose1-phosphate in the cytosol. D-Mannose 6-phosphate 1,6-phosphomutase (EC 5.4.2.8, 2.7.5.7), encoded by k141_648_714_2252.

beta-1,4-D-mannosyl-N-acetyl-D-glucosamine degradation
- D-mannose-6-phosphate ⇌ D-Mannose1-phosphate in the cytosol. D-Mannose 6-phosphate 1,6-phosphomutase (EC 5.4.2.8, 2.7.5.7), encoded by k141_648_714_2252.

3-dehydroquinate biosynthesis I
- H2O + Phosphoenolpyruvate + D-Erythrose4-phosphate → Phosphate + DAHP in the cytosol. Phosphoenolpyruvate:D-erythrose-4-phosphate C-(1-carboxyvinyl)transferase (phosphate hydrolysing, 2-carboxy-2-oxoethyl-forming) (EC 2.5.1.54, 4.1.2.15), encoded by k141_1244_1480_494.

L-lysine biosynthesis V
- 2-Oxoglutarate + L-2-Aminoadipate ⇌ L-Glutamate + 2-Oxoadipate in the cytosol. L-2-Aminoadipate:2-oxoglutarate aminotransferase (EC 2.6.1.39), encoded by k141_1257_3157_2054.

L-lysine degradation V
- 2-Oxoglutarate + L-2-Aminoadipate ⇌ L-Glutamate + 2-Oxoadipate in the cytosol. L-2-Aminoadipate:2-oxoglutarate aminotransferase (EC 2.6.1.39), encoded by k141_1257_3157_2054.

pyrimidine deoxyribonucleosides salvage
- 5-10-Methylenetetrahydrofolate + dUMP → dTMP + Dihydrofolate in the cytosol. 5,10-Methylenetetrahydrofolate:dUMP C-methyltransferase (EC 2.1.1.45), encoded by k141_638_2285_3040.
- 5-10-Methylenetetrahydrofolate + dUMP + FMNH2 ⇌ H+ + Tetrahydrofolate + dTMP + FMN in the cytosol. TMDSf (EC 2.1.1.45), encoded by k141_638_2285_3040.

glycerol degradation III
- H+ + NADH + Propanal ⇌ NAD + Optal in the cytosol. Propane-1,3-diol:NAD+ 1-oxidoreductase (EC 1.1.1.202), encoded by k141_536_8611_9744.
- NAD + 1,3-Propanediol ⇌ H+ + NADH + 3-Hydroxypropanal in the cytosol. propane-1,3-diol:NAD+ 1-oxidoreductase (EC 1.1.1.202), encoded by k141_536_8602_9744.

D-xylose degradation IV
- D-Xylonate → H2O + 2-Dehydro-3-deoxy-D-xylonate in the cytosol. D-Xylonate hydro-lyase (EC 4.2.1.82), encoded by k141_61_988_2610.

D-xylose degradation VI
- D-Xylonate → H2O + 2-Dehydro-3-deoxy-D-xylonate in the cytosol. D-Xylonate hydro-lyase (EC 4.2.1.82), encoded by k141_61_988_2610.

L-arabinose degradation V
- L-Arabinonate → H2O + 2-Dehydro-3-deoxy-L-pentonate in the cytosol. L-Arabinonate hydro-lyase (EC 4.2.1.25), encoded by k141_61_967_2610.

1,2-propanediol biosynthesis from lactate (engineered)
- NADP + 1,2-Propanediol ⇌ H+ + NADPH + Lactaldehyde in the cytosol. Propane-1,2-diol:NAD+ 1-oxidoreductase (EC 1.1.1.21, 1.1.1.139), encoded by k141_811_4488_5300.
- NADP + (2S)-propane-1,2-diol ⇌ H+ + NADPH + L-Lactaldehyde in the cytosol. Propane-1,2-diol:NAD+ 1-oxidoreductase (EC 1.1.1.21, 1.1.1.139), encoded by k141_811_4488_5300.

dTDP-D-forosamine biosynthesis
- dTDPglucose → H2O + dTDP-4-oxo-6-deoxy-D-glucose in the cytosol. dTDPglucose 4,6-hydro-lyase (EC 4.2.1.46), encoded by k141_897_16268_17206.

dTDP-D-desosamine biosynthesis
- dTDPglucose → H2O + dTDP-4-oxo-6-deoxy-D-glucose in the cytosol. dTDPglucose 4,6-hydro-lyase (EC 4.2.1.46), encoded by k141_897_16268_17206.

dTDP-3-acetamido-alpha-D-fucose biosynthesis
- dTDPglucose → H2O + dTDP-4-oxo-6-deoxy-D-glucose in the cytosol. dTDPglucose 4,6-hydro-lyase (EC 4.2.1.46), encoded by k141_897_16268_17206.

dTDP-D-olivose, dTDP-D-oliose and dTDP-D-mycarose biosynthesis
- dTDPglucose → H2O + dTDP-4-oxo-6-deoxy-D-glucose in the cytosol. dTDPglucose 4,6-hydro-lyase (EC 4.2.1.46), encoded by k141_897_16268_17206.

dTDP-L-olivose biosynthesis
- dTDPglucose → H2O + dTDP-4-oxo-6-deoxy-D-glucose in the cytosol. dTDPglucose 4,6-hydro-lyase (EC 4.2.1.46), encoded by k141_897_16268_17206.

dTDP-L-mycarose biosynthesis
- dTDPglucose → H2O + dTDP-4-oxo-6-deoxy-D-glucose in the cytosol. dTDPglucose 4,6-hydro-lyase (EC 4.2.1.46), encoded by k141_897_16268_17206.

dTDP-L-megosamine biosynthesis
- dTDPglucose → H2O + dTDP-4-oxo-6-deoxy-D-glucose in the cytosol. dTDPglucose 4,6-hydro-lyase (EC 4.2.1.46), encoded by k141_897_16268_17206.

dTDP-4-O-demethyl-beta-L-noviose biosynthesis
- dTDPglucose → H2O + dTDP-4-oxo-6-deoxy-D-glucose in the cytosol. dTDPglucose 4,6-hydro-lyase (EC 4.2.1.46), encoded by k141_897_16268_17206.

dTDP-D-beta-fucofuranose biosynthesis
- dTDPglucose → H2O + dTDP-4-oxo-6-deoxy-D-glucose in the cytosol. dTDPglucose 4,6-hydro-lyase (EC 4.2.1.46), encoded by k141_897_16268_17206.

dTDP-N-acetylthomosamine biosynthesis
- dTDPglucose → H2O + dTDP-4-oxo-6-deoxy-D-glucose in the cytosol. dTDPglucose 4,6-hydro-lyase (EC 4.2.1.46), encoded by k141_897_16268_17206.

dTDP-N-acetylviosamine biosynthesis
- dTDPglucose → H2O + dTDP-4-oxo-6-deoxy-D-glucose in the cytosol. dTDPglucose 4,6-hydro-lyase (EC 4.2.1.46), encoded by k141_897_16268_17206.

dTDP-3-acetamido-3,6-dideoxy-alpha-D-glucose biosynthesis
- dTDPglucose → H2O + dTDP-4-oxo-6-deoxy-D-glucose in the cytosol. dTDPglucose 4,6-hydro-lyase (EC 4.2.1.46), encoded by k141_897_16268_17206.

dTDP-6-deoxy-alpha-D-allose biosynthesis
- dTDPglucose → H2O + dTDP-4-oxo-6-deoxy-D-glucose in the cytosol. dTDPglucose 4,6-hydro-lyase (EC 4.2.1.46), encoded by k141_897_16268_17206.

dTDP-alpha-D-mycaminose biosynthesis
- dTDPglucose → H2O + dTDP-4-oxo-6-deoxy-D-glucose in the cytosol. dTDPglucose 4,6-hydro-lyase (EC 4.2.1.46), encoded by k141_897_16268_17206.

dTDP-beta-L-4-epi-vancosamine biosynthesis
- dTDPglucose → H2O + dTDP-4-oxo-6-deoxy-D-glucose in the cytosol. dTDPglucose 4,6-hydro-lyase (EC 4.2.1.46), encoded by k141_897_16268_17206.

dTDP-beta-L-digitoxose biosynthesis
- dTDPglucose → H2O + dTDP-4-oxo-6-deoxy-D-glucose in the cytosol. dTDPglucose 4,6-hydro-lyase (EC 4.2.1.46), encoded by k141_897_16268_17206.

dTDP-D-ravidosamine and dTDP-4-acetyl-D-ravidosamine biosynthesis
- dTDPglucose → H2O + dTDP-4-oxo-6-deoxy-D-glucose in the cytosol. dTDPglucose 4,6-hydro-lyase (EC 4.2.1.46), encoded by k141_897_16268_17206.

dTDP-L-daunosamine biosynthesis
- dTDPglucose → H2O + dTDP-4-oxo-6-deoxy-D-glucose in the cytosol. dTDPglucose 4,6-hydro-lyase (EC 4.2.1.46), encoded by k141_897_16268_17206.

dTDP-sibirosamine biosynthesis
- dTDPglucose → H2O + dTDP-4-oxo-6-deoxy-D-glucose in the cytosol. dTDPglucose 4,6-hydro-lyase (EC 4.2.1.46), encoded by k141_897_16268_17206.

D-arabinose degradation IV
- D-Arabinonate → H2O + 2-Dehydro-3-deoxy-D-xylonate in the cytosol. D-Arabinonate hydro-lyase (EC 4.2.1.5), encoded by k141_750_809_2272.

galactitol degradation
- ATP + D-Tagatose 6-phosphate → H+ + ADP + D-Tagatose 1,6-biphosphate in the cytosol. ATP:D-tagatose-6-phosphate 1-phosphotransferase (EC 2.7.1.11), encoded by k141_1131_3232_2135 or k141_181_2084_1245.

lactose and galactose degradation I
- ATP + D-Tagatose 6-phosphate → H+ + ADP + D-Tagatose 1,6-biphosphate in the cytosol. ATP:D-tagatose-6-phosphate 1-phosphotransferase (EC 2.7.1.11), encoded by k141_1131_3232_2135 or k141_181_2084_1245.

fructose degradation
- ATP + D-Tagatose 6-phosphate → H+ + ADP + D-Tagatose 1,6-biphosphate in the cytosol. ATP:D-tagatose-6-phosphate 1-phosphotransferase (EC 2.7.1.11), encoded by k141_1131_3232_2135 or k141_181_2084_1245.

N-acetyl-D-galactosamine degradation
- ATP + D-Tagatose 6-phosphate → H+ + ADP + D-Tagatose 1,6-biphosphate in the cytosol. ATP:D-tagatose-6-phosphate 1-phosphotransferase (EC 2.7.1.11), encoded by k141_1131_3232_2135 or k141_181_2084_1245.

D-galactosamine and N-acetyl-D-galactosamine degradation
- ATP + D-Tagatose 6-phosphate → H+ + ADP + D-Tagatose 1,6-biphosphate in the cytosol. ATP:D-tagatose-6-phosphate 1-phosphotransferase (EC 2.7.1.11), encoded by k141_1131_3232_2135 or k141_181_2084_1245.

D-arabinose degradation I
- ATP + L-Fuculose → H+ + ADP + L-Fuculose1-phosphate in the cytosol. ATP:L-fuculose 1-phosphotransferase (EC 2.7.1.51), encoded by k141_1300_1427_27 or k141_536_4952_6403.

fucose degradation
- ATP + L-Fuculose → H+ + ADP + L-Fuculose1-phosphate in the cytosol. ATP:L-fuculose 1-phosphotransferase (EC 2.7.1.51), encoded by k141_1300_1427_27 or k141_536_4952_6403.

NAD biosynthesis from 2-amino-3-carboxymuconate semialdehyde
- H+ + PRPP + Quinolinate → CO2 + PPi + Nicotinate ribonucleotide in the cytosol. Nicotinate-nucleotide:pyrophosphate phosphoribosyltransferase (carboxylating) (EC 2.4.2.19), encoded by k141_981_1016_222.

NAD de novo biosynthesis IV (anaerobic)
- Iminoaspartate + Glycerone-phosphate → 2 H2O + Phosphate + Quinolinate in the cytosol. glycerone phosphate:iminosuccinate alkyltransferase (cyclizing) (EC 2.5.1.72), encoded by k141_389_1304_417.
- H+ + PRPP + Quinolinate → CO2 + PPi + Nicotinate ribonucleotide in the cytosol. Nicotinate-nucleotide:pyrophosphate phosphoribosyltransferase (carboxylating) (EC 2.4.2.19), encoded by k141_981_1016_222.

NAD de novo biosynthesis III
- Iminoaspartate + Glycerone-phosphate → 2 H2O + Phosphate + Quinolinate in the cytosol. glycerone phosphate:iminosuccinate alkyltransferase (cyclizing) (EC 2.5.1.72), encoded by k141_389_1304_417.
- H+ + PRPP + Quinolinate → CO2 + PPi + Nicotinate ribonucleotide in the cytosol. Nicotinate-nucleotide:pyrophosphate phosphoribosyltransferase (carboxylating) (EC 2.4.2.19), encoded by k141_981_1016_222.

L-arginine degradation II (AST pathway)
- 2-Oxoglutarate + N2-Succinyl-L-ornithine ⇌ L-Glutamate + N-Succinyl-L-glutamate 5-semialdehyde in the cytosol. N2-succinyl-L-ornithine:2-oxoglutarate 5-aminotransferase (EC 2.6.1.81), encoded by k141_132_5609_4446.

tetrahydrofolate salvage from 5,10-methenyltetrahydrofolate
- 10-Formyltetrahydrofolate + GAR ⇌ H+ + Tetrahydrofolate + N-Formyl-GAR in the cytosol. 10-Formyltetrahydrofolate:5'-phosphoribosylglycinamide formyltransferase (EC 2.1.2.2), encoded by k141_236_447_1058.

D-galactarate degradation I
- D-Mucic acid → H2O + 5-Dehydro-4-deoxy-D-glucarate in the cytosol. galactarate hydro-lyase (5-dehydro-4-deoxy-D-glucarate-forming) (EC 4.2.1.42), encoded by k141_750_809_2272.

L-arabinose degradation I
- L-ribulose-5-phosphate ⇌ D-Xylulose5-phosphate in the cytosol. L-ribulose-5-phosphate 4-epimerase (EC 5.1.3.4), encoded by k141_1167_2021_1341.

L-lyxose degradation
- L-ribulose-5-phosphate ⇌ D-Xylulose5-phosphate in the cytosol. L-ribulose-5-phosphate 4-epimerase (EC 5.1.3.4), encoded by k141_1167_2021_1341.

L-ascorbate degradation I (bacterial, anaerobic)
- L-ribulose-5-phosphate ⇌ D-Xylulose5-phosphate in the cytosol. L-ribulose-5-phosphate 4-epimerase (EC 5.1.3.4), encoded by k141_1167_2021_1341.

L-ascorbate degradation II (bacterial, aerobic)
- L-ribulose-5-phosphate ⇌ D-Xylulose5-phosphate in the cytosol. L-ribulose-5-phosphate 4-epimerase (EC 5.1.3.4), encoded by k141_1167_2021_1341.

pyruvate fermentation to butanoate
- CO2 + H+ + Acetyl-CoA + 2 Reducedferredoxin ⇌ Pyruvate + CoA + 2 Oxidizedferredoxin in the cytosol. pyruvate ferredoxin oxidoreductase (EC 1.2.7.1), encoded by k141_852_3830_294.

incomplete reductive TCA cycle
- CO2 + H+ + Acetyl-CoA + 2 Reducedferredoxin ⇌ Pyruvate + CoA + 2 Oxidizedferredoxin in the cytosol. pyruvate ferredoxin oxidoreductase (EC 1.2.7.1), encoded by k141_852_3830_294.

pyruvate fermentation to acetone
- CO2 + H+ + Acetyl-CoA + 2 Reducedferredoxin ⇌ Pyruvate + CoA + 2 Oxidizedferredoxin in the cytosol. pyruvate ferredoxin oxidoreductase (EC 1.2.7.1), encoded by k141_852_3830_294.

pyruvate fermentation to hexanol (engineered)
- CO2 + H+ + Acetyl-CoA + 2 Reducedferredoxin ⇌ Pyruvate + CoA + 2 Oxidizedferredoxin in the cytosol. pyruvate ferredoxin oxidoreductase (EC 1.2.7.1), encoded by k141_852_3830_294.

isopropanol biosynthesis (engineered)
- CO2 + H+ + Acetyl-CoA + 2 Reducedferredoxin ⇌ Pyruvate + CoA + 2 Oxidizedferredoxin in the cytosol. pyruvate ferredoxin oxidoreductase (EC 1.2.7.1), encoded by k141_852_3830_294.

PWY-8189
- CO2 + H+ + Acetyl-CoA + 2 Reducedferredoxin ⇌ Pyruvate + CoA + 2 Oxidizedferredoxin in the cytosol. pyruvate ferredoxin oxidoreductase (EC 1.2.7.1), encoded by k141_852_3830_294.

PWY-8275
- CO2 + H+ + Acetyl-CoA + 2 Reducedferredoxin ⇌ Pyruvate + CoA + 2 Oxidizedferredoxin in the cytosol. pyruvate ferredoxin oxidoreductase (EC 1.2.7.1), encoded by k141_852_3830_294.

PYR-ACCOA-FROX
- CO2 + H+ + Acetyl-CoA + 2 Reducedferredoxin ⇌ Pyruvate + CoA + 2 Oxidizedferredoxin in the cytosol. pyruvate ferredoxin oxidoreductase (EC 1.2.7.1), encoded by k141_852_3830_294.

queuosine biosynthesis
- Base Q + tRNA guanine ⇌ H+ + Guanine + tRNA queuine in the cytosol. tRNA-guanine:queuine tRNA-ribosyltransferase (EC 2.4.2.29), encoded by k141_95_191_1282.

queuosine biosynthesis III (queuosine salvage)
- Base Q + tRNA guanine ⇌ H+ + Guanine + tRNA queuine in the cytosol. tRNA-guanine:queuine tRNA-ribosyltransferase (EC 2.4.2.29), encoded by k141_95_191_1282.

acyl-[acyl-carrier protein] thioesterase pathway
- H2O + Dodecanoyl-ACP → H+ + ddca + ACP in the cytosol. Dodecanoyl-[acyl-carrier-protein] hydrolase (EC 3.1.2.21), encoded by k141_220_27_1766.

palmitoleate biosynthesis II (plants and bacteria)
- H2O + Dodecanoyl-ACP → H+ + ddca + ACP in the cytosol. Dodecanoyl-[acyl-carrier-protein] hydrolase (EC 3.1.2.21), encoded by k141_220_27_1766.

palmitate biosynthesis II (type II fatty acid synthase)
- H2O + Dodecanoyl-ACP → H+ + ddca + ACP in the cytosol. Dodecanoyl-[acyl-carrier-protein] hydrolase (EC 3.1.2.21), encoded by k141_220_27_1766.

cis-vaccenate biosynthesis
- H2O + Dodecanoyl-ACP → H+ + ddca + ACP in the cytosol. Dodecanoyl-[acyl-carrier-protein] hydrolase (EC 3.1.2.21), encoded by k141_220_27_1766.

stearate biosynthesis II (bacteria and plants)
- H2O + Dodecanoyl-ACP → H+ + ddca + ACP in the cytosol. Dodecanoyl-[acyl-carrier-protein] hydrolase (EC 3.1.2.21), encoded by k141_220_27_1766.

palmitate biosynthesis I (type I fatty acid synthase)
- H2O + Dodecanoyl-ACP → H+ + ddca + ACP in the cytosol. Dodecanoyl-[acyl-carrier-protein] hydrolase (EC 3.1.2.21), encoded by k141_220_27_1766.

palmitoleate biosynthesis I (from (5Z)-dodec-5-enoate)
- H2O + Dodecanoyl-ACP → H+ + ddca + ACP in the cytosol. Dodecanoyl-[acyl-carrier-protein] hydrolase (EC 3.1.2.21), encoded by k141_220_27_1766.

bacterial bioluminescence
- H2O + Dodecanoyl-ACP → H+ + ddca + ACP in the cytosol. Dodecanoyl-[acyl-carrier-protein] hydrolase (EC 3.1.2.21), encoded by k141_220_27_1766.

mycobacterial sulfolipid biosynthesis
- H2O + Dodecanoyl-ACP → H+ + ddca + ACP in the cytosol. Dodecanoyl-[acyl-carrier-protein] hydrolase (EC 3.1.2.21), encoded by k141_220_27_1766.

PWY-8279
- H2O + Dodecanoyl-ACP → H+ + ddca + ACP in the cytosol. Dodecanoyl-[acyl-carrier-protein] hydrolase (EC 3.1.2.21), encoded by k141_220_27_1766.

stearate biosynthesis IV
- H2O + Dodecanoyl-ACP → H+ + ddca + ACP in the cytosol. Dodecanoyl-[acyl-carrier-protein] hydrolase (EC 3.1.2.21), encoded by k141_220_27_1766.

tetrapyrrole biosynthesis I (from glutamate)
- ATP + L-Glutamate + tRNA-Glu → H+ + AMP + PPi + L-Glutamyl-tRNA-Glu in the cytosol. L-Glutamate:tRNA(Glu) ligase (AMP-forming) (EC 6.1.1.17), encoded by k141_687_1146_2681.

L-malate degradation I
- H+ + L-Malate → CO2 + L-Lactate in the cytosol. malolactic enzyme (EC 4.1.1.101), encoded by k141_1050_905_2002.

2-carboxy-1,4-naphthoquinol biosynthesis
- H+ + 2-Oxoglutarate + Isochorismate → CO2 + 2-Succinyl-5-enolpyruvyl-6-hydroxy-3-cyclohexene-1-carboxylate in the cytosol. 2-succinyl-5-enolpyruvyl-6-hydroxy-3-cyclohexene-1-carboxylate synthase (EC 2.2.1.9), encoded by k141_640_7040_8650.

L-arginine degradation IX (arginine:pyruvate transaminase pathway)
- Pyruvate + L-Arginine ⇌ L-Alanine + 2-Oxo-5-guanidinopentanoate in the cytosol. L-arginine:pyruvate aminotransferase (EC 2.6.1.84), encoded by k141_1257_3160_2075.

hydrogen production I
- 3 H+ + NADH + 2 Reducedferredoxin → NAD + 2 Oxidizedferredoxin + 2 H2 in the cytosol. electron bifurcating hydrogenase (NAD, ferredoxin) (EC 1.12.1.4), encoded by k141_529_1786_77 and k141_529_3585_1816.

ISOBILE-BIOSYN
- NAD + Isolithocholate ⇌ H+ + NADH + 3-Oxo-5beta-cholanate in the cytosol. 3beta-hydroxycholanate 3-dehydrogenase (NAD+) forming isoLCA (EC 1.1.1.391), encoded by k141_811_4491_5270.
- NAD + 3beta,12alpha-dihydroxy-5beta-cholan-24-oate ⇌ H+ + NADH + (5beta,12alpha)-12-hydroxy-3-oxocholan-24-oate in the cytosol. 3beta-hydroxycholanate 3-dehydrogenase (NAD+) forming isoDCA (EC 1.1.1.391), encoded by k141_811_4491_5270.

NADP-RED-FD-NADH
- H+ + NADH + 2 NADP + 2 Reducedferredoxin → NAD + 2 NADPH + 2 Oxidizedferredoxin in the cytosol. Coupled NADP reduction via ferredoxin and NADH (Nfn) (EC 1.6.1.4), encoded by k141_886_1585_2364.

(1,4)-beta-D-xylan degradation
- 9 H2O + Xylan-b-1-4-e0 → 10 Xylose in the extracellular space. Extracellular xylooligosaccharide degradation (EC 3.2.1.37), encoded by k141_822_4_1236.